Pathway: beta-Alanine metabolism - Ralstonia pseudosolanacearum FQY_4
KEGG pathway rse00410
Organism: Ralstonia pseudosolanacearum FQY_4 (Prokaryotes > Bacteria > Betaproteobacteria > Ralstonia)
Genes are placed on KEGG's reference pathway by orthology. The organism may not use every step.
Class: Metabolism > Metabolism of other amino acids

[Reactions]
Propanoyl-CoA <=> Propenoyl-CoA. Electron-transferring flavoprotein + Propanoyl-CoA <=> Reduced electron-transferring flavoprotein + Propenoyl-CoA (R04432, EC 1.3.8.1). Catalysed by butyryl-CoA dehydrogenase: F504_292.
Propenoyl-CoA <=> 3-Hydroxypropionyl-CoA. 3-Hydroxypropionyl-CoA <=> Propenoyl-CoA + H2O (R03045, EC 4.2.1.17). Catalysed by enoyl-CoA hydratase: F504_2800.
3-Oxopropanoate => Acetyl-CoA. 3-Oxopropanoate + CoA + NAD+ <=> Acetyl-CoA + CO2 + NADH + H+ (R00705, EC 1.2.1.18, 1.2.1.27). Catalysed by malonate-semialdehyde dehydrogenase (acetylating) / methylmalonate-semialdehyde dehydrogenase: F504_2482, F504_4142, F504_4574.
3-Oxopropanoate => Acetyl-CoA. 3-Oxopropanoate + CoA + NADP+ <=> Acetyl-CoA + CO2 + NADPH + H+ (R00706, EC 1.2.1.18). Catalysed by malonate-semialdehyde dehydrogenase (acetylating) / methylmalonate-semialdehyde dehydrogenase: F504_2482, F504_4142, F504_4574.
3-Oxopropanoate <=> beta-Alanine. L-Alanine + 3-Oxopropanoate <=> Pyruvate + beta-Alanine (R00907, EC 2.6.1.18). Catalysed by beta-alanine--pyruvate transaminase: F504_4141.
beta-Alanine <=> 3-Oxopropanoate. beta-Alanine + 2-Oxoglutarate <=> 3-Oxopropanoate + L-Glutamate (R00908, EC 2.6.1.19). Catalysed by 4-aminobutyrate aminotransferase: F504_33.
beta-Alanine => Pantothenate. ATP + (R)-Pantoate + beta-Alanine <=> AMP + Diphosphate + Pantothenate (R02473, EC 6.3.2.1). Catalysed by pantoate--beta-alanine ligase: F504_2348.
L-Aspartate => beta-Alanine. L-Aspartate <=> beta-Alanine + CO2 (R00489, EC 4.1.1.11). Catalysed by aspartate 1-decarboxylase: F504_2656.
3-Ureidopropionate <=> beta-Alanine. 3-Ureidopropionate + H2O <=> beta-Alanine + CO2 + Ammonia (R00905, EC 3.5.1.6). Catalysed by beta-ureidopropionase / N-carbamoyl-L-amino-acid hydrolase: F504_2625.
3-Aminopropanal => beta-Alanine. 3-Aminopropanal + NAD+ + H2O <=> beta-Alanine + NADH + H+ (R00904, EC 1.2.1.3). Catalysed by aldehyde dehydrogenase (NAD+): F504_2302, F504_1499.
4-Aminobutyraldehyde => 4-Aminobutanoate. 4-Aminobutyraldehyde + NAD+ + H2O <=> 4-Aminobutanoate + NADH + H+ (R02549, EC 1.2.1.3). Catalysed by aldehyde dehydrogenase (NAD+): F504_2302, F504_1499.
